Path2Models BMID000000141578: Dioxin degradation
Organism: Anaeromyxobacter dehalogenans (strain 2CP-C)
2 reactions and 3 genes.
The model assigns no subsystems; reactions are grouped by the KEGG pathway of their KEGG reaction, so a group may be only a fragment of its pathway. Arrows are two-way because the pipeline did not curate directions.

1. acetaldehyde:NAD+ oxidoreductase (CoA-acetylating) (MNXR353_i), EC 1.2.1.10
   H(+) + NADH(2-) + acetyl-CoA(4-) ⇌ CoA + acetaldehyde + NAD(+)  (intracellular)
   Genes: MetaCyc_GI2Z_1152_MONOMER or MetaCyc_GI2Z_3066_MONOMER

2. R03966 (MNXR59574_i), EC 5.3.2.-, 5.3.2.6
   (3E)-2-oxohex-3-enedioate ⇌ (3E)-2-oxohex-3-enedioate  (intracellular)
   Genes: Adeh_0310